OptFlux repository model iMB745: Arginine and proline metabolism
Organism: Methanosarcina acetivorans C2A
22 reactions and 25 genes.
The model file names no subsystems; reactions are grouped by the subsystem or pathway that their identifiers have in BiGG, VMH, KEGG or MetaCyc, so a group may be only a fragment of its pathway.

- 2 atp + gln-L + h2o + hco3 -> 2 adp + cbp + glu-L + 2 h + pi in the cytoplasm. Carbamoyl-phosphate synthase (glutamine-hydrolysing) (EC 6.3.5.5), encoded by carB [MA2143] and carA [MA2144].
- cbp + orn <-> citr-L + h + pi in the cytoplasm. Ornithine carbamoyltransferase (EC 2.1.3.3), encoded by argF [MA3310].
- asp-L + atp + citr-L -> amp + argsuc + h + ppi in the cytoplasm. Argininosuccinate synthase (EC 6.3.4.5), encoded by MA_RS11125 [MA2142].
- argsuc <-> arg-L + fum in the cytoplasm. Argininosuccinate lyase (EC 4.3.2.1), encoded by argH [MA1318].
- arg-L + h -> agm + co2 in the cytoplasm. Arginine decarboxylase (EC 4.1.1.19), encoded by MA_RS15770 [MA3012] or MA_RS18280 [MA3496].
- agm + h2o <-> ptrc + urea in the cytoplasm. Agmatinase (EC 3.5.3.11), encoded by speB [MA3986].
- 4abut + akg <-> glu-L + sucsal in the cytoplasm. 4-aminobutyrate transaminase (EC 2.6.1.19), encoded by MA_RS15010 [MA2859].
- accoa + glu-L -> acglu + coa + h in the cytoplasm. N-acetylglutamate synthase (EC 2.3.1.1), encoded by argJ [MA3564] or MA_RS22670 [MA4339].
- acglu + atp <-> acg5p + adp in the cytoplasm. Acetylglutamate kinase (EC 2.7.2.8), encoded by argB [MA4515].
- acg5p + h + nadph <-> acg5sa + nadp + pi in the cytoplasm. N-acetyl-g-glutamyl-phosphate reductase (EC 1.2.1.38), encoded by argC [MA3566].
- acg5sa + glu-L <-> acorn + akg in the cytoplasm. Acetylornithine transaminase (EC 2.6.1.11), encoded by MA_RS00620 [MA0119].
- atp + glu-L <-> adp + glu5p in the cytoplasm. Glutamate 5-kinase (EC 2.7.2.11), encoded by proB [MA4101].
- glu5p + h + nadh -> glu5sa + nad + pi in the cytoplasm. Glutamate 5 semialdehyde dehydrogenase (EC 1.2.1.41), encoded by MA_RS21395 [MA4100].
- h2o + nad + sucsal -> 2 h + nadh + succ in the cytoplasm. Succinate-semialdehyde dehydrogenase (NAD) (EC 1.2.1.16, 1.2.1.24), encoded by MA_RS03690 [MA0705] or MA_RS07045 [MA1355].
- h2o + nadp + sucsal -> 2 h + nadph + succ in the cytoplasm. Succinate-semialdehyde dehydrogenase (NADP) (EC 1.2.1.16, 1.2.1.79), encoded by MA_RS03690 [MA0705] or MA_RS07045 [MA1355].
- 5mta + pi -> 5mdr1p + ade in the cytoplasm. 5  methylthioadenosine phosphorylase (EC 2.4.2.28), encoded by mtnP [MA1409].
- 5mdr1p <-> 5mdru1p in the cytoplasm. 5-methylthioribose-1-phosphate isomerase (EC 5.3.1.23), encoded by MA_RS00390 [MA0076].
- orn -> nh4 + pro-L in the cytoplasm. Ornithine cyclodeaminase (EC 4.3.1.12), encoded by ala [MA3252].
- nad + pro-L <-> 1pyr5c + 2 h + nadh in the cytoplasm. Pyrroline-5-carboxylate reductase(nadh) (EC 1.5.1.2, 1.5.99.8), encoded by pylD [MA0152] or proC [MA4102].
- h + orn -> co2 + ptrc in the cytoplasm. Ornithine Decarboxylase (EC 4.1.1.17), encoded by MA_RS14275 [MA2728].
- 4abutn + h2o + nadp -> 4abut + 2 h + nadph in the cytoplasm. 4-Aminobutyraldehyde:NAD+ oxidoreductase, encoded by MA_RS15015 [MA2860].
- 4abutn + h2o + nad -> 4abut + 2 h + nadh in the cytoplasm. 4-aminobutanal:NAD+ 1-oxidoreductase, encoded by MA_RS15015 [MA2860].